One subsystem of 28127.0 (lanl/friendlyNets), a genome-scale metabolic model of Hoylesella buccalis: 5 reactions and 11 genes.
The model file names no subsystems; reactions are grouped by the subsystem or pathway that their identifiers have in BiGG, VMH, KEGG or MetaCyc, so a group may be only a fragment of its pathway.

1. Pyruvate:carbon-dioxide ligase (ADP-forming), EC 6.4.1.1
   H2CO3 + ATP + Pyruvate → ADP + Phosphate + Oxaloacetate + H+  (cytosol)
   Genes: UEA63351.1

2. (S)-malate:NAD+ oxidoreductase, EC 1.1.1.299, 1.1.1.37
   L-Malate + NAD ⇌ NADH + Oxaloacetate + H+  (cytosol)
   Genes: UEA63528.1

3. Succinate:CoA ligase (ADP-forming), EC 6.2.1.5
   ATP + CoA + Succinate → Succinyl-CoA + ADP + Phosphate  (cytosol)
   Genes: UEA62027.1 and UEA62026.1

4. (S)-malate hydro-lyase (fumarate-forming), EC 4.2.1.2
   L-Malate ⇌ H2O + Fumarate  (cytosol)
   Genes: UEA62595.1

5. 2-oxoglutarate:ferredoxin oxidoreductase (decarboxylating), EC 1.2.7.3
   CoA + 2-Oxoglutarate + 2 Oxidizedferredoxin → CO2 + H+ + Succinyl-CoA + 2 Reducedferredoxin  (cytosol)
   Genes: UEA63646.1 or UEA62291.1 or UEA62290.1 or UEA63645.1 or UEA62292.1 or UEA63645.1 or UEA62289.1

Genes: UEA63351.1, UEA63528.1, UEA62027.1, UEA62026.1, UEA62595.1, UEA63646.1, UEA62291.1, UEA62290.1, UEA63645.1, UEA62292.1, UEA62289.1

Subsystem: Citrate cycle (TCA cycle)